# Cardiolipin Biosynthesis CL(11:0/16:0/i-19:0/23:0) (PW186542)

Organism: Homo sapiens
Category: Metabolic

## Summary
Cardiolipin (CL) is an important component of the inner mitochondrial membrane where it constitutes about 20% of the total lipid composition. It is essential for the optimal function of numerous enzymes that are involved in mitochondrial energy metabolism (Wikipedia). Cardiolipin biosynthesis occurs mainly in the mitochondria, but there also exists an alternative synthesis route for CDP-diacylglycerol that takes place in the endoplasmic reticulum. This second route may supplement this pathway. All membrane-localized enzymes are coloured dark green in the image. First, dihydroxyacetone phosphate (or glycerone phosphate) from glycolysis is used by the cytosolic enzyme glycerol-3-phosphate dehydrogenase [NAD(+)] to synthesize sn-glycerol 3-phosphate. Second, the mitochondrial outer membrane enzyme glycerol-3-phosphate acyltransferase esterifies an acyl-group to the sn-1 position of sn-glycerol 3-phosphate to form 1-acyl-sn-glycerol 3-phosphate (lysophosphatidic acid or LPA). Third, the enzyme 1-acyl-sn-glycerol-3-phosphate acyltransferase converts LPA into phosphatidic acid (PA or 1,2-diacyl-sn-glycerol 3-phosphate) by esterifying an acyl-group to the sn-2 position of the glycerol backbone. PA is then transferred to the inner mitochondrial membrane to continue cardiolipin synthesis. Fourth, magnesium-dependent phosphatidate cytidylyltransferase catalyzes the conversion of PA into CDP-diacylglycerol. Fifth, CDP-diacylglycerol--glycerol-3-phosphate 3-phosphatidyltransferase synthesizes phosphatidylglycerophosphate (PGP). Sixth, phosphatidylglycerophosphatase and protein-tyrosine phosphatase dephosphorylates PGP to form phosphatidylglycerol (PG). Last, cardiolipin synthase catalyzes the synthesis of cardiolipin by transferring a phosphatidyl group from a second CDP-diacylglycerol to PG. It requires a divalent metal cation cofactor.

## References
PMID 16678169, PMID 21173190, PMID 22409430, PMID 18238778, PMID 16460752